Achromobacter xylosoxidans GCA_001815885.1 (cristalzucsd/Achromobacter_xylosoxidans): Glycerophospholipid metabolism (part 2 of 2)
Organism: Achromobacter xylosoxidans
158 reactions and 30 genes.
The model file names no subsystems; reactions are grouped by the subsystem or pathway that their identifiers have in BiGG, VMH, KEGG or MetaCyc, so a group may be only a fragment of its pathway.

reaction | equation | compartment | EC | gene rule | PMID
PGPP180pp: Phosphatidylglycerol phosphate phosphatase (periplasm, n-C18:0) | H2O + Phosphatidylglycerophosphate (dioctadecanoyl, n-C18:0) => Phosphatidylglycerol (dioctadecanoyl, n-C18:0) + Phosphate | periplasm | 3.1.3.27 | G_OFS27561__46__1 [OFS27561.1] | -
LPLIPAL2A141: Lysophospholipase L2 (2-acylglycerophosphotidate, n-C14:1) | 2-tetradec-7-enoyl-sn-glycerol 3-phosphate + H2O => 2 H+ + Glycerol 3-phosphate + Tetradecenoate (n-C14:1) | cytoplasm | 3.1.1.5 | G_OFS67492__46__1 [OFS67492.1] | -
2AGPEAT141: 2-acyl-glycerophospho-ethanolamine acyltransferase (n-C14:1) | ATP + Tetradecenoate (n-C14:1) + 2-Acyl-sn-glycero-3-phosphoethanolamine (n-C14:1) => Phosphatidylethanolamine (ditetradec-7-enoyl, n-C14:1) + Diphosphate + AMP | cytoplasm | - | G_OFS67160__46__1 [OFS67160.1] | -
2AGPGAT141: 2-acyl-glycerophospho-glycerol acyltransferase (n-C14:1) | ATP + 2-Acyl-sn-glycero-3-phosphoglycerol (n-C14:1) + Tetradecenoate (n-C14:1) => Diphosphate + Phosphatidylglycerol (ditetradec-7-enoyl, n-C14:1) + AMP | cytoplasm | - | G_OFS32804__46__1 [OFS32804.1] or G_OFS30576__46__1 [OFS30576.1] or G_OFS43149__46__1 [OFS43149.1] or G_OFS50917__46__1 [OFS50917.1] or G_OFS71645__46__1 [OFS71645.1] or G_OFS67160__46__1 [OFS67160.1] | -
GPDDA3: Glycerophosphodiester phosphodiesterase (Glycerophosphoserine) | Glycerophosphoserine + H2O => H+ + Glycerol 3-phosphate + L-Serine | cytoplasm | 3.1.4.46 | G_OFS67169__46__1 [OFS67169.1] | -
PSD140: Phosphatidylserine decarboxylase (n-C14:0) | H+ + Phosphatidylserine (ditetradecanoyl, n-C14:0) => Phosphatidylethanolamine (ditetradecanoyl, n-C14:0) + CO2 | cytoplasm | - | G_OFS49345__46__1 [OFS49345.1] | -
LPLIPAL1A141pp: Lysophospholipase L1 (2-acylglycerophosphotidate, n-C14:1) (periplasm) | H2O + 1-tetradec-7-enoyl-sn-glycerol 3-phosphate => H+ + Tetradecenoate (n-C14:1) + Glycerol 3-phosphate | periplasm | 3.1.1.5 | G_OFS67492__46__1 [OFS67492.1] | -
LPLIPAL1A180pp: Lysophospholipase L1 (2-acylglycerophosphotidate, n-C18:0) (periplasm) | 1-octadecanoyl-sn-glycerol 3-phosphate + H2O => H+ + Octadecanoate (n-C18:0) + Glycerol 3-phosphate | periplasm | 3.1.1.5 | G_OFS67492__46__1 [OFS67492.1] | -
PGPP120pp: Phosphatidylglycerol phosphate phosphatase (periplasm, n-C14:0) | H2O + Phosphatidylglycerophosphate (didodecanoyl, n-C12:0) => Phosphatidylglycerol (didodecanoyl, n-C12:0) + Phosphate | periplasm | 3.1.3.27 | G_OFS27561__46__1 [OFS27561.1] | -
PGPP181pp: Phosphatidylglycerol phosphate phosphatase (periplasm, n-C18:1) | H2O + Phosphatidylglycerophosphate (dioctadec-11-enoyl, n-C18:1) => Phosphatidylglycerol (dioctadec-11-enoyl, n-C18:1) + Phosphate | periplasm | 3.1.3.27 | G_OFS27561__46__1 [OFS27561.1] | -
LPLIPAL2E160: Lysophospholipase L2 (2-acylglycerophosphoethanolamine, n-C16:0) | 2-Acyl-sn-glycero-3-phosphoethanolamine (n-C16:0) + H2O => H+ + Sn-Glycero-3-phosphoethanolamine + Hexadecanoate (n-C16:0) | cytoplasm | 3.1.1.5 | G_OFS67492__46__1 [OFS67492.1] | -
2AGPEAT160: 2-acyl-glycerophospho-ethanolamine acyltransferase (n-C16:0) | ATP + 2-Acyl-sn-glycero-3-phosphoethanolamine (n-C16:0) + Hexadecanoate (n-C16:0) => Diphosphate + Phosphatidylethanolamine (dihexadecanoyl, n-C16:0) + AMP | cytoplasm | 2.3.1.40 | G_OFS32804__46__1 [OFS32804.1] or G_OFS30576__46__1 [OFS30576.1] or G_OFS43149__46__1 [OFS43149.1] or G_OFS50917__46__1 [OFS50917.1] or G_OFS71645__46__1 [OFS71645.1] or G_OFS67160__46__1 [OFS67160.1] | -
2AGPGAT160: 2-acyl-glycerophospho-glycerol acyltransferase (n-C16:0) | ATP + 2-Acyl-sn-glycero-3-phosphoglycerol (n-C16:0) + Hexadecanoate (n-C16:0) => Diphosphate + Phosphatidylglycerol (dihexadecanoyl, n-C16:0) + AMP | cytoplasm | - | G_OFS67160__46__1 [OFS67160.1] | -
DAGK140: Diacylglycerol kinase (n-C14:0) | ATP + 1,2-Diacyl-sn-glycerol (ditetradecanoyl, n-C14:0) => H+ + ADP + 1,2-ditetradecanoyl-sn-glycerol 3-phosphate | cytoplasm | - | G_OFS33128__46__1 [OFS33128.1] | -
DAGK160: Diacylglycerol kinase (n-C16:0) | ATP + 1,2-Diacyl-sn-glycerol (dihexadecanoyl, n-C16:0) => 1,2-dihexadecanoyl-sn-glycerol 3-phosphate + H+ + ADP | cytoplasm | 2.7.1.107 | G_OFS33128__46__1 [OFS33128.1] | -
DAGK141: Diacylglycerol kinase (n-C14:1) | ATP + 1,2-Diacyl-sn-glycerol (ditetradec-7-enoyl, n-C14:1) => H+ + 1,2-ditetradec-7-enoyl-sn-glycerol 3-phosphate + ADP | cytoplasm | - | G_OFS33128__46__1 [OFS33128.1] | -
DAGK161: Diacylglycerol kinase (n-C16:1) | ATP + 1,2-Diacyl-sn-glycerol (dihexadec-9-enoyl, n-C16:1) => H+ + ADP + 1,2-dihexadec-9-enoyl-sn-glycerol 3-phosphate | cytoplasm | - | G_OFS33128__46__1 [OFS33128.1] | -
PGPP161pp: Phosphatidylglycerol phosphate phosphatase (periplasm, n-C16:1) | H2O + Phosphatidylglycerophosphate (dihexadec-9-enoyl, n-C16:1) => Phosphatidylglycerol (dihexadec-9-enoyl, n-C16:1) + Phosphate | periplasm | 3.1.3.27 | G_OFS27561__46__1 [OFS27561.1] | -
DAGK180: Diacylglycerol kinase (n-C18:0) | ATP + 1,2-Diacyl-sn-glycerol (dioctadecanoyl, n-C18:0) => H+ + ADP + 1,2-dioctadecanoyl-sn-glycerol 3-phosphate | cytoplasm | - | G_OFS33128__46__1 [OFS33128.1] | -
DAGK181: Diacylglycerol kinase (n-C18:1) | ATP + 1,2-Diacyl-sn-glycerol (dioctadec-11-enoyl, n-C18:1) => H+ + 1,2-dioctadec-11-enoyl-sn-glycerol 3-phosphate + ADP | cytoplasm | - | G_OFS33128__46__1 [OFS33128.1] | -
LPLIPAL1A120pp: Lysophospholipase L1 (2-acylglycerophosphotidate, n-C12:0) (periplasm) | 1-dodecanoyl-sn-glycerol 3-phosphate + H2O => H+ + Dodecanoate (n-C12:0) + Glycerol 3-phosphate | periplasm | 3.1.1.5 | G_OFS67492__46__1 [OFS67492.1] | -
LPLIPAL1A140pp: Lysophospholipase L1 (2-acylglycerophosphotidate, n-C14:0) (periplasm) | H2O + 1-tetradecanoyl-sn-glycerol 3-phosphate => H+ + Tetradecanoate (n-C14:0) + Glycerol 3-phosphate | periplasm | 3.1.1.5 | G_OFS67492__46__1 [OFS67492.1] | -
LPLIPAL2A120: Lysophospholipase L2 (2-acylglycerophosphotidate, n-C12:0) | 2-dodecanoyl-sn-glycerol 3-phosphate + H2O => 2 H+ + Glycerol 3-phosphate + Dodecanoate (n-C12:0) | cytoplasm | 3.1.1.5 | G_OFS67492__46__1 [OFS67492.1] | -
2AGPEAT120: 2-acyl-glycerophospho-ethanolamine acyltransferase (n-C12:0) | 2-Acyl-sn-glycero-3-phosphoethanolamine (n-C12:0) + ATP + Dodecanoate (n-C12:0) => Phosphatidylethanolamine (didodecanoyl, n-C12:0) + Diphosphate + AMP | cytoplasm | - | G_OFS32804__46__1 [OFS32804.1] or G_OFS30576__46__1 [OFS30576.1] or G_OFS43149__46__1 [OFS43149.1] or G_OFS50917__46__1 [OFS50917.1] or G_OFS71645__46__1 [OFS71645.1] or G_OFS67160__46__1 [OFS67160.1] | -
2AGPGAT120: 2-acyl-glycerophospho-glycerol acyltransferase (n-C12:0) | 2-Acyl-sn-glycero-3-phosphoglycerol (n-C12:0) + ATP + Dodecanoate (n-C12:0) => Phosphatidylglycerol (didodecanoyl, n-C12:0) + Diphosphate + AMP | cytoplasm | - | G_OFS32804__46__1 [OFS32804.1] or G_OFS30576__46__1 [OFS30576.1] or G_OFS43149__46__1 [OFS43149.1] or G_OFS50917__46__1 [OFS50917.1] or G_OFS71645__46__1 [OFS71645.1] or G_OFS67160__46__1 [OFS67160.1] | -
LPLIPAL1A161pp: Lysophospholipase L1 (2-acylglycerophosphotidate, n-C16:1) (periplasm) | H2O + 1-hexadec-9-enoyl-sn-glycerol 3-phosphate => H+ + Glycerol 3-phosphate + Hexadecenoate (n-C16:1) | periplasm | - | G_OFS67492__46__1 [OFS67492.1] | -
LPLIPAL1A160pp: Lysophospholipase L1 (2-acylglycerophosphotidate, n-C16:0) (periplasm) | H2O + 1-hexadecanoyl-sn-glycerol 3-phosphate => Hexadecanoate (n-C16:0) + H+ + Glycerol 3-phosphate | periplasm | 3.1.1.5 | G_OFS67492__46__1 [OFS67492.1] | -
LPLIPAL2A140: Lysophospholipase L2 (2-acylglycerophosphotidate, n-C14:0) | 2-tetradecanoyl-sn-glycerol 3-phosphate + H2O => 2 H+ + Glycerol 3-phosphate + Tetradecanoate (n-C14:0) | cytoplasm | 3.1.1.5 | G_OFS67492__46__1 [OFS67492.1] | -
2AGPEAT140: 2-acyl-glycerophospho-ethanolamine acyltransferase (n-C14:0) | 2-Acyl-sn-glycero-3-phosphoethanolamine (n-C14:0) + ATP + Tetradecanoate (n-C14:0) => Diphosphate + Phosphatidylethanolamine (ditetradecanoyl, n-C14:0) + AMP | cytoplasm | - | G_OFS32804__46__1 [OFS32804.1] or G_OFS30576__46__1 [OFS30576.1] or G_OFS43149__46__1 [OFS43149.1] or G_OFS50917__46__1 [OFS50917.1] or G_OFS71645__46__1 [OFS71645.1] or G_OFS67160__46__1 [OFS67160.1] | -
2AGPGAT140: 2-acyl-glycerophospho-glycerol acyltransferase (n-C14:0) | ATP + Tetradecanoate (n-C14:0) + 2-Acyl-sn-glycero-3-phosphoglycerol (n-C14:0) => Diphosphate + AMP + Phosphatidylglycerol (ditetradecanoyl, n-C14:0) | cytoplasm | - | G_OFS32804__46__1 [OFS32804.1] or G_OFS30576__46__1 [OFS30576.1] or G_OFS43149__46__1 [OFS43149.1] or G_OFS50917__46__1 [OFS50917.1] or G_OFS71645__46__1 [OFS71645.1] or G_OFS67160__46__1 [OFS67160.1] | -
LPLIPAL2A160: Lysophospholipase L2 (2-acylglycerophosphotidate, n-C16:0) | 2-hexadecanoyl-sn-glycerol 3-phosphate + H2O => 2 H+ + Glycerol 3-phosphate + Hexadecanoate (n-C16:0) | cytoplasm | 3.1.1.5 | G_OFS67492__46__1 [OFS67492.1] | -
LPLIPAL2A161: Lysophospholipase L2 (2-acylglycerophosphotidate, n-C16:1) | H2O + 2-hexadec-9-enoyl-sn-glycerol 3-phosphate => 2 H+ + Hexadecenoate (n-C16:1) + Glycerol 3-phosphate | cytoplasm | - | G_OFS67492__46__1 [OFS67492.1] | -
2AGPEAT161: 2-acyl-glycerophospho-ethanolamine acyltransferase (n-C16:1) | Hexadecenoate (n-C16:1) + ATP + 2-Acyl-sn-glycero-3-phosphoethanolamine (n-C16:1) => Diphosphate + Phosphatidylethanolamine (dihexadec-9enoyl, n-C16:1) + AMP | cytoplasm | - | G_OFS67160__46__1 [OFS67160.1] | -
2AGPGAT161: 2-acyl-glycerophospho-glycerol acyltransferase (n-C16:1) | Hexadecenoate (n-C16:1) + ATP + 2-Acyl-sn-glycero-3-phosphoglycerol (n-C16:1) => Phosphatidylglycerol (dihexadec-9-enoyl, n-C16:1) + Diphosphate + AMP | cytoplasm | - | G_OFS32804__46__1 [OFS32804.1] or G_OFS30576__46__1 [OFS30576.1] or G_OFS43149__46__1 [OFS43149.1] or G_OFS50917__46__1 [OFS50917.1] or G_OFS71645__46__1 [OFS71645.1] or G_OFS67160__46__1 [OFS67160.1] | -
LPLIPAL2A180: Lysophospholipase L2 (2-acylglycerophosphotidate, n-C18:0) | 2-octadecanoyl-sn-glycerol 3-phosphate + H2O => 2 H+ + Glycerol 3-phosphate + Octadecanoate (n-C18:0) | cytoplasm | 3.1.1.5 | G_OFS67492__46__1 [OFS67492.1] | -
ACPPAT140: Acyl-(acyl carrier protein):phosphate acyltransferase (C14:0) | H+ + Phosphate + Myristoyl-ACP (n-C14:0ACP) => Tetradecanoyl-phosphate (n-C14:0) + Acyl carrier protein | cytoplasm | - | G_OFS50195__46__1 [OFS50195.1] and G_OFS50191__46__1 [OFS50191.1] | -
APH140: Acylphosphatase (C14:0) | Tetradecanoyl-phosphate (n-C14:0) + H2O => 2 H+ + Phosphate + Tetradecanoate (n-C14:0) | cytoplasm | - | G_OFS50855__46__1 [OFS50855.1] | -
ACPPAT141: Acyl-(acyl carrier protein):phosphate acyltransferase (C14:1) | H+ + Cis-tetradec-7-enoyl-[acyl-carrier protein] (n-C14:1) + Phosphate => Tetradecanoyl-phosphate (n-C14:1) + Acyl carrier protein | cytoplasm | - | G_OFS50195__46__1 [OFS50195.1] and G_OFS50191__46__1 [OFS50191.1] | -
APH141: Acylphosphatase (C14:1) | Tetradecanoyl-phosphate (n-C14:1) + H2O => 2 H+ + Phosphate + Tetradecenoate (n-C14:1) | cytoplasm | - | G_OFS50855__46__1 [OFS50855.1] | -
ACPPAT161: Acyl-(acyl carrier protein):phosphate acyltransferase (C16:1) | H+ + Cis-hexadec-9-enoyl-[acyl-carrier protein] (n-C16:1) + Phosphate => Hexadecanoyl-phosphate (n-C16:1) + Acyl carrier protein | cytoplasm | - | G_OFS50191__46__1 [OFS50191.1] | -
APH161: Acylphosphatase (C16:1) | Hexadecanoyl-phosphate (n-C16:1) + H2O => 2 H+ + Hexadecenoate (n-C16:1) + Phosphate | cytoplasm | - | G_OFS50855__46__1 [OFS50855.1] | -
ACPPAT180: Acyl-(acyl carrier protein):phosphate acyltransferase (C18:0) | H+ + Phosphate + Octadecanoyl-ACP (n-C18:0ACP) => Octadecanoyl-phosphate (n-C18:0) + Acyl carrier protein | cytoplasm | - | G_OFS50191__46__1 [OFS50191.1] | -
APH180: Acylphosphatase (C18:0) | H2O + Octadecanoyl-phosphate (n-C18:0) => 2 H+ + Octadecanoate (n-C18:0) + Phosphate | cytoplasm | - | G_OFS50855__46__1 [OFS50855.1] | -
ACPPAT120: Acyl-(acyl carrier protein):phosphate acyltransferase (C12:0) | H+ + Phosphate + Dodecanoyl-ACP (n-C12:0ACP) => Dodecanoly-phosphate (n-C12:0) + Acyl carrier protein | cytoplasm | - | G_OFS50191__46__1 [OFS50191.1] and G_OFS50195__46__1 [OFS50195.1] | -
APH120: Acylphosphatase (C12:0) | Dodecanoly-phosphate (n-C12:0) + H2O => 2 H+ + Phosphate + Dodecanoate (n-C12:0) | cytoplasm | - | G_OFS50855__46__1 [OFS50855.1] | -
ACPPAT160: Acyl-(acyl carrier protein):phosphate acyltransferase (C16:0) | H+ + Phosphate + Palmitoyl-ACP (n-C16:0ACP) => Hexadecanoyl-phosphate (n-C16:0) + Acyl carrier protein | cytoplasm | - | G_OFS50195__46__1 [OFS50195.1] and G_OFS50191__46__1 [OFS50191.1] | -
APH160: Acylphosphatase (C16:0) | Hexadecanoyl-phosphate (n-C16:0) + H2O => 2 H+ + Phosphate + Hexadecanoate (n-C16:0) | cytoplasm | - | G_OFS50855__46__1 [OFS50855.1] | -
ACPPAT181: Acyl-(acyl carrier protein):phosphate acyltransferase (C18:1) | H+ + Phosphate + Cis-octadec-11-enoyl-[acyl-carrier protein] (n-C18:1) => Octadecanoyl-phosphate (n-C18:1) + Acyl carrier protein | cytoplasm | - | G_OFS50195__46__1 [OFS50195.1] and G_OFS50191__46__1 [OFS50191.1] | -
APH181: Acylphosphatase (C18:1) | H2O + Octadecanoyl-phosphate (n-C18:1) => 2 H+ + Octadecenoate (n-C18:1) + Phosphate | cytoplasm | - | G_OFS50855__46__1 [OFS50855.1] | -
2AGPGAT181: 2-acyl-glycerophospho-glycerol acyltransferase (n-C18:1) | Octadecenoate (n-C18:1) + ATP + 2-Acyl-sn-glycero-3-phosphoglycerol (n-C18:1) => Diphosphate + Phosphatidylglycerol (dioctadec-11-enoyl, n-C18:1) + AMP | cytoplasm | - | G_OFS67160__46__1 [OFS67160.1] | -
2AGPEAT181: 2-acyl-glycerophospho-ethanolamine acyltransferase (n-C18:1) | Octadecenoate (n-C18:1) + ATP + 2-Acyl-sn-glycero-3-phosphoethanolamine (n-C18:1) => Phosphatidylethanolamine (dioctadec-11-enoyl, n-C18:1) + Diphosphate + AMP | cytoplasm | - | G_OFS32804__46__1 [OFS32804.1] or G_OFS30576__46__1 [OFS30576.1] or G_OFS43149__46__1 [OFS43149.1] or G_OFS50917__46__1 [OFS50917.1] or G_OFS71645__46__1 [OFS71645.1] or G_OFS67160__46__1 [OFS67160.1] | -
LPLIPAL1A181pp: Lysophospholipase L1 (2-acylglycerophosphotidate, n-C18:1) (periplasm) | H2O + 1-octadec-11-enoyl-sn-glycerol 3-phosphate => Octadecenoate (n-C18:1) + H+ + Glycerol 3-phosphate | periplasm | - | G_OFS67166__46__1 [OFS67166.1] | -
LPLIPAL1G140pp: Lysophospholipase L1 (2-acylglycerophosphoglycerol, n-C14:0) (periplasm) | H2O + 1-Acyl-sn-glycero-3-phosphoglycerol (n-C14:0) => H+ + Tetradecanoate (n-C14:0) + Glycerophosphoglycerol | periplasm | - | G_OFS67166__46__1 [OFS67166.1] | -
LPLIPAL1E161pp: Lysophospholipase L1 (2-acylglycerophosphoethanolamine, n-C16:1) (periplasm) | H2O + 1-Acyl-sn-glycero-3-phosphoethanolamine (n-C16:1) => H+ + Sn-Glycero-3-phosphoethanolamine + Hexadecenoate (n-C16:1) | periplasm | - | G_OFS67166__46__1 [OFS67166.1] | -
GPDDA2pp: Glycerophosphodiester phosphodiesterase (Glycerophosphoethanolamine) | H2O + Sn-Glycero-3-phosphoethanolamine => H+ + Glycerol 3-phosphate + Ethanolamine | periplasm | 3.1.4.46, 3.1.4.2 | G_OFS67169__46__1 [OFS67169.1] | -
LPLIPAL1E140pp: Lysophospholipase L1 (2-acylglycerophosphoethanolamine, n-C14:0) (periplasm) | H2O + 1-Acyl-sn-glycero-3-phosphoethanolamine (n-C14:0) => H+ + Sn-Glycero-3-phosphoethanolamine + Tetradecanoate (n-C14:0) | periplasm | - | G_OFS67166__46__1 [OFS67166.1] | -
LPLIPAL1G120pp: Lysophospholipase L1 (2-acylglycerophosphoglycerol, n-C12:0) (periplasm) | H2O + 1-Acyl-sn-glycero-3-phosphoglycerol (n-C12:0) => H+ + Glycerophosphoglycerol + Dodecanoate (n-C12:0) | periplasm | - | G_OFS67166__46__1 [OFS67166.1] | -
LPLIPAL1G161pp: Lysophospholipase L1 (2-acylglycerophosphoglycerol, n-C16:1) (periplasm) | H2O + 1-Acyl-sn-glycero-3-phosphoglycerol (n-C16:1) => H+ + Glycerophosphoglycerol + Hexadecenoate (n-C16:1) | periplasm | - | G_OFS67166__46__1 [OFS67166.1] | -
LPLIPAL1G160pp: Lysophospholipase L1 (2-acylglycerophosphoglycerol, n-C16:0) (periplasm) | H2O + 1-Acyl-sn-glycero-3-phosphoglycerol (n-C16:0) => Hexadecanoate (n-C16:0) + H+ + Glycerophosphoglycerol | periplasm | - | G_OFS67166__46__1 [OFS67166.1] | -
LPLIPAL1E181pp: Lysophospholipase L1 (2-acylglycerophosphoethanolamine, n-C18:1) (periplasm) | H2O + 1-Acyl-sn-glycero-3-phosphoethanolamine (n-C18:1) => Octadecenoate (n-C18:1) + H+ + Sn-Glycero-3-phosphoethanolamine | periplasm | - | G_OFS67166__46__1 [OFS67166.1] | -
LPLIPAL1E180pp: Lysophospholipase L1 (2-acylglycerophosphoethanolamine, n-C18:0) (periplasm) | H2O + 1-Acyl-sn-glycero-3-phosphoethanolamine (n-C18:0) => H+ + Sn-Glycero-3-phosphoethanolamine + Octadecanoate (n-C18:0) | periplasm | - | G_OFS67166__46__1 [OFS67166.1] | -
LPLIPAL1E160pp: Lysophospholipase L1 (2-acylglycerophosphoethanolamine, n-C16:0) (periplasm) | H2O + 1-Acyl-sn-glycero-3-phosphoethanolamine (n-C16:0) => Hexadecanoate (n-C16:0) + H+ + Sn-Glycero-3-phosphoethanolamine | periplasm | - | G_OFS67166__46__1 [OFS67166.1] | -
LPLIPAL1E141pp: Lysophospholipase L1 (2-acylglycerophosphoethanolamine, n-C14:1) (periplasm) | H2O + 1-Acyl-sn-glycero-3-phosphoethanolamine (n-C14:1) => H+ + Sn-Glycero-3-phosphoethanolamine + Tetradecenoate (n-C14:1) | periplasm | - | G_OFS67166__46__1 [OFS67166.1] | -
LPLIPAL1G181pp: Lysophospholipase L1 (2-acylglycerophosphoglycerol, n-C18:1) (periplasm) | H2O + 1-Acyl-sn-glycero-3-phosphoglycerol (n-C18:1) => Octadecenoate (n-C18:1) + H+ + Glycerophosphoglycerol | periplasm | - | G_OFS67166__46__1 [OFS67166.1] | -
LPLIPAL1G180pp: Lysophospholipase L1 (2-acylglycerophosphoglycerol, n-C18:0) (periplasm) | H2O + 1-Acyl-sn-glycero-3-phosphoglycerol (n-C18:0) => H+ + Octadecanoate (n-C18:0) + Glycerophosphoglycerol | periplasm | - | G_OFS67166__46__1 [OFS67166.1] | -
ALR4x: Aldose reductase (acetol) | H+ + Nicotinamide adenine dinucleotide - reduced + Acetol cytosol => Nicotinamide adenine dinucleotide + (R)-Propane-1,2-diol | cytoplasm | - | G_OFS48112__46__1 [OFS48112.1] | -
DAGK120: Diacylglycerol kinase (n-C12:0) | ATP + 1,2-Diacyl-sn-glycerol (didodecanoyl, n-C12:0) => H+ + ADP + 1,2-didodecanoyl-sn-glycerol 3-phosphate | cytoplasm | - | G_OFS45663__46__1 [OFS45663.1] | -
PLIPA1A180pp: Phospholipase A1 (phosphatidate, n-C18:0) (periplasm) | H2O + 1,2-dioctadecanoyl-sn-glycerol 3-phosphate => Octadecanoate (n-C18:0) + 2-octadecanoyl-sn-glycerol 3-phosphate | periplasm | 3.1.1.32 | G_OFS35338__46__1 [OFS35338.1] | -
PLIPA1A160pp: Phospholipase A1 (phosphatidate, n-C16:0) (periplasm) | H2O + 1,2-dihexadecanoyl-sn-glycerol 3-phosphate => Hexadecanoate (n-C16:0) + 2-hexadecanoyl-sn-glycerol 3-phosphate | periplasm | 3.1.1.32 | G_OFS35338__46__1 [OFS35338.1] | -
PLIPA1A141pp: Phospholipase A1 (phosphatidate, n-C14:1) (periplasm) | H2O + 1,2-ditetradec-7-enoyl-sn-glycerol 3-phosphate => 2-tetradec-7-enoyl-sn-glycerol 3-phosphate + Tetradecenoate (n-C14:1) | periplasm | 3.1.1.32 | G_OFS35338__46__1 [OFS35338.1] | -
PLIPA1A140pp: Phospholipase A1 (phosphatidate, n-C14:0) (periplasm) | H2O + 1,2-ditetradecanoyl-sn-glycerol 3-phosphate => 2-tetradecanoyl-sn-glycerol 3-phosphate + Tetradecanoate (n-C14:0) | periplasm | 3.1.1.32 | G_OFS35338__46__1 [OFS35338.1] | -
PLIPA1A120pp: Phospholipase A1 (phosphatidate, n-C12:0) (periplasm) | H2O + 1,2-didodecanoyl-sn-glycerol 3-phosphate => Dodecanoate (n-C12:0) + 2-dodecanoyl-sn-glycerol 3-phosphate | periplasm | 3.1.1.32 | G_OFS35338__46__1 [OFS35338.1] | -
PLIPA2E120pp: Phospholipase A2 (phosphatidylethanolamine, n-C12:0) (periplasm) | H2O + Phosphatidylethanolamine (didodecanoyl, n-C12:0) => H+ + 1-Acyl-sn-glycero-3-phosphoethanolamine (n-C12:0) + Dodecanoate (n-C12:0) | periplasm | - | G_OFS35338__46__1 [OFS35338.1] | -
LPLIPAL1E120pp: Lysophospholipase L1 (2-acylglycerophosphoethanolamine, n-C12:0) (periplasm) | H2O + 1-Acyl-sn-glycero-3-phosphoethanolamine (n-C12:0) => H+ + Sn-Glycero-3-phosphoethanolamine + Dodecanoate (n-C12:0) | periplasm | - | G_OFS67166__46__1 [OFS67166.1] | -
PLIPA1E180pp: Phospholipase A1 (phosphatidylethanolamine, n-C18:0) (periplasm) | H2O + Phosphatidylethanolamine (dioctadecanoyl, n-C18:0) => H+ + Octadecanoate (n-C18:0) + 2-Acyl-sn-glycero-3-phosphoethanolamine (n-C18:0) | periplasm | 3.1.1.32 | G_OFS35338__46__1 [OFS35338.1] | -
PLIPA1E160pp: Phospholipase A1 (phosphatidylethanolamine, n-C16:0) (periplasm) | H2O + Phosphatidylethanolamine (dihexadecanoyl, n-C16:0) => Hexadecanoate (n-C16:0) + H+ + 2-Acyl-sn-glycero-3-phosphoethanolamine (n-C16:0) | periplasm | 3.1.1.32 | G_OFS35338__46__1 [OFS35338.1] | -
PLIPA1E140pp: Phospholipase A1 (phosphatidylethanolamine, n-C14:0) (periplasm) | Phosphatidylethanolamine (ditetradecanoyl, n-C14:0) + H2O => 2-Acyl-sn-glycero-3-phosphoethanolamine (n-C14:0) + H+ + Tetradecanoate (n-C14:0) | periplasm | - | G_OFS35338__46__1 [OFS35338.1] | -